One subsystem of The Consensus Genome-Scale Metabolic Model of Yeast (vttresearch/Comp2GPR), a genome-scale metabolic model of Saccharomyces cerevisiae S288C: 46 reactions and 6 genes.

- acetyl-CoA + ATP + bicarbonate → ADP + H+ + malonyl-CoA + phosphate in the mitochondrion. acetyl-Coa carboxylase (EC 6.3.4.14, 6.4.1.2), encoded by ACC1 or HFA1. PMID 14761959.
- malonyl-CoA + ACP1 ⇌ carboxyacetyl-ACP + CoA in the mitochondrion. malonyl-CoA-ACP transacylase (EC 2.3.1.39), no gene assigned. PMID 15387819.
- acetyl-ACP + carboxyacetyl-ACP + H+ → CO2 + ACP1 + acetoacetyl-ACP in the mitochondrion. B-ketoacyl-ACP synthase (acetoacetyl-ACP) (EC 2.3.1.41), no gene assigned. PMID 8412701.
- acetyl-CoA + ACP1 ⇌ acetyl-ACP + CoA in the mitochondrion. acetyl-CoA ACP transacylase, no gene assigned. PMID 15387819.
- H+ + NADPH + acetoacetyl-ACP → NADP(+) + 3-hydroxybutanoyl-ACP in the mitochondrion. 3-oxoacyl-ACP reductase (3-hydroxybutanoyl-ACP) (EC 1.1.1.100), no gene assigned. PMID 9388293.
- 3-hydroxybutanoyl-ACP ⇌ H2O + trans-but-2-enoyl-ACP in the mitochondrion. 3-hydroxyacyl-thioester dehydratase (trans-but-2-enoyl-ACP) (EC 4.2.1.-), no gene assigned. PMID 15387819.
- carboxyacetyl-ACP + H+ + butanoyl-ACP → CO2 + ACP1 + 3-oxo-hexanoyl-ACP in the mitochondrion. B-ketoacyl-ACP synthase (3-oxo-hexanoyl-ACP) (EC 2.3.1.41), no gene assigned. PMID 8412701.
- H+ + NADPH + 3-oxo-hexanoyl-ACP → NADP(+) + 3-hydroxyhexanoyl-ACP in the mitochondrion. 3-oxoacyl-ACP reductase (3-hydroxyhexanoyl-ACP) (EC 1.1.1.100), no gene assigned. PMID 9388293.
- 3-hydroxyhexanoyl-ACP ⇌ H2O + trans-hex-2-enoyl-ACP in the mitochondrion. 3-hydroxyacyl-thioester dehydratase (trans-hex-2-enoyl-ACP) (EC 4.2.1.-), no gene assigned. PMID 15387819.
- carboxyacetyl-ACP + H+ + hexanoyl-ACP → CO2 + ACP1 + 3-oxo-octanoyl-ACP in the mitochondrion. B-ketoacyl-ACP synthase (3-oxo-octanoyl-ACP) (EC 2.3.1.41), no gene assigned. PMID 8412701.
- H+ + NADPH + 3-oxo-octanoyl-ACP → NADP(+) + 3-hydroxyoctanoyl-ACP in the mitochondrion. 3-oxoacyl-ACP reductase (3-hydroxyoctanoyl-ACP) (EC 1.1.1.100), no gene assigned. PMID 9388293. MetaNetX ID curated (PR #220)
- 3-hydroxyoctanoyl-ACP ⇌ H2O + trans-oct-2-enoyl-ACP in the mitochondrion. 3-hydroxyacyl-thioester dehydratase (trans-oct-2-enoyl-ACP) (EC 4.2.1.-), no gene assigned. PMID 15387819. MetaNetX ID curated (PR #220)
- acetyl-CoA + ATP + bicarbonate → ADP + H+ + malonyl-CoA + phosphate in the cytoplasm. acetyl-CoA carboxylase, reaction (EC 6.3.4.14), encoded by ACC1 or HFA1.
- acetyl-CoA + 21 H+ + 7 malonyl-CoA + 14 NADPH → 7 CO2 + 7 CoA + 7 H2O + 14 NADP(+) + palmitoyl-CoA in the cytoplasm. fatty-acyl-CoA synthase (n-C16:0CoA) (EC 2.3.1.86), no gene assigned. PMID 22345606.
- acetyl-CoA + 24 H+ + 8 malonyl-CoA + 16 NADPH → 8 CO2 + 8 CoA + 8 H2O + 16 NADP(+) + stearoyl-CoA in the cytoplasm. fatty-acyl-CoA synthase (n-C18:0CoA) (EC 2.3.1.86), no gene assigned. PMID 22345606.
- ATP + CoA + decanoate ⇌ AMP + decanoyl-CoA + diphosphate in the peroxisome. fatty-acid--CoA ligase (decanoate) (EC 6.2.1.3), encoded by FAA2.
- ATP + CoA + laurate ⇌ AMP + diphosphate + lauroyl-CoA in the peroxisome. fatty-acid--CoA ligase (dodecanoate) (EC 6.2.1.3), encoded by FAA2.
- ATP + CoA + palmitate ⇌ AMP + diphosphate + palmitoyl-CoA in the peroxisome. fatty-acid--CoA ligase (hexadecanoate) (EC 6.2.1.3), encoded by FAA2.
- ATP + CoA + octanoate ⇌ AMP + diphosphate + octanoyl-CoA in the peroxisome. fatty-acid--CoA ligase (octanoate) (EC 6.2.1.3), encoded by FAA2.
- ATP + CoA + myristate ⇌ AMP + diphosphate + myristoyl-CoA in the peroxisome. fatty-acid--CoA ligase (tetradecanoate) (EC 6.2.1.3), encoded by FAA2.
- CoA + ATP + laurate ⇌ lauroyl-CoA + AMP + diphosphate in the endoplasmic reticulum membrane. fatty-acid--CoA ligase (dodecanoate), ER membrane (EC 6.2.1.3), no gene assigned. PMID 22345606.
- CoA + ATP + myristate ⇌ myristoyl-CoA + AMP + diphosphate in the endoplasmic reticulum membrane. fatty-acid--CoA ligase (tetradecanoate), ER membrane (EC 6.2.1.3), no gene assigned. PMID 22345606.
- CoA + ATP + palmitate ⇌ palmitoyl-CoA + AMP + diphosphate in the endoplasmic reticulum membrane. fatty-acid--CoA ligase (hexadecanoate), ER membrane (EC 6.2.1.3), no gene assigned. PMID 22345606.
- CoA + ATP + palmitoleate ⇌ palmitoleoyl-CoA(4-) + AMP + diphosphate in the endoplasmic reticulum membrane. fatty-acid--CoA ligase (hexadecenoate), ER membrane (EC 6.2.1.3), no gene assigned. PMID 22345606.
- CoA + ATP + stearate ⇌ stearoyl-CoA + AMP + diphosphate in the endoplasmic reticulum membrane. fatty-acid--CoA ligase (octadecanoate), ER membrane (EC 6.2.1.3), no gene assigned. PMID 22345606.
- CoA + ATP + oleate ⇌ oleoyl-CoA + AMP + diphosphate in the endoplasmic reticulum membrane. fatty-acid--CoA ligase (octadecenoate), ER membrane (EC 6.2.1.3), no gene assigned. PMID 22345606.
- CoA + ATP + laurate ⇌ diphosphate + AMP + lauroyl-CoA in the lipid particle. fatty-acid--CoA ligase (dodecanoate), lipid particle (EC 6.2.1.3), no gene assigned. PMID 22345606.
- CoA + ATP + myristate ⇌ diphosphate + AMP + myristoyl-CoA in the lipid particle. fatty-acid--CoA ligase (tetradecanoate), lipid particle (EC 6.2.1.3), encoded by FAA1 or FAA4 or FAA3. PMID 22345606.
- CoA + ATP + palmitate ⇌ diphosphate + AMP + palmitoyl-CoA in the lipid particle. fatty-acid--CoA ligase (hexadecanoate), lipid particle (EC 6.2.1.3), encoded by FAA1 or FAA4 or FAA3. PMID 22345606.
- CoA + ATP + palmitoleate ⇌ diphosphate + AMP + palmitoleoyl-CoA(4-) in the lipid particle. fatty-acid--CoA ligase (hexadecenoate), lipid particle (EC 6.2.1.3), encoded by FAA1 or FAA4 or FAA3. PMID 22345606.
- CoA + ATP + stearate ⇌ diphosphate + AMP + stearoyl-CoA in the lipid particle. fatty-acid--CoA ligase (octadecanoate), lipid particle (EC 6.2.1.3), encoded by FAA1 or FAA4 or FAA3. PMID 22345606.
- CoA + ATP + oleate ⇌ diphosphate + AMP + oleoyl-CoA in the lipid particle. fatty-acid--CoA ligase (octadecenoate), lipid particle (EC 6.2.1.3), encoded by FAA1 or FAA4 or FAA3. PMID 22345606.
- ATP + CoA + palmitoleate ⇌ AMP + diphosphate + palmitoleoyl-CoA(4-) in the peroxisome. fatty-acid--CoA ligase (hexadecenoate), peroxisome (EC 6.2.1.3), encoded by FAA2. PMID 22345606.
- ATP + CoA + stearate ⇌ AMP + diphosphate + stearoyl-CoA in the peroxisome. fatty-acid--CoA ligase (octadecanoate), peroxisome (EC 6.2.1.3), encoded by FAA2. PMID 22345606.
- ATP + CoA + oleate ⇌ AMP + diphosphate + oleoyl-CoA in the peroxisome. fatty-acid--CoA ligase (octadecenoate), peroxisome (EC 6.2.1.3), encoded by FAA2. PMID 22345606.
- ATP + CoA + arachidate ⇌ AMP + diphosphate + icosanoyl-CoA in the cell envelope. fatty-acid--CoA ligase (arachidate), cell envelope (EC 6.2.1.3), encoded by FAA1 or FAA4 or FAA2 or FAA3. PMID 22345606.
- ATP + CoA + behenate ⇌ AMP + diphosphate + docosanoyl-CoA in the cell envelope. fatty-acid--CoA ligase (behenate), cell envelope (EC 6.2.1.3), encoded by FAA1 or FAA4 or FAA2 or FAA3. PMID 22345606.
- ATP + CoA + lignoceric acid ⇌ AMP + diphosphate + tetracosanoyl-CoA in the cell envelope. fatty-acid--CoA ligase (lignoceric acid), cell envelope (EC 6.2.1.3), no gene assigned. PMID 22345606.
- ATP + CoA + cerotic acid ⇌ AMP + diphosphate + hexacosanoyl-CoA in the cell envelope. fatty-acid--CoA ligase (cerotic acid), cell envelope (EC 6.2.1.3), no gene assigned. PMID 22345606.
- CoA + ATP + behenate ⇌ docosanoyl-CoA + AMP + diphosphate in the endoplasmic reticulum membrane. fatty-acid--CoA ligase (behenate), ER membrane, no gene assigned. PMID 22345606.
- CoA + ATP + lignoceric acid ⇌ tetracosanoyl-CoA + AMP + diphosphate in the endoplasmic reticulum membrane. fatty-acid--CoA ligase (lignoceric acid), ER membrane, no gene assigned. PMID 22345606.
- CoA + ATP + cerotic acid ⇌ hexacosanoyl-CoA + AMP + diphosphate in the endoplasmic reticulum membrane. fatty-acid--CoA ligase (cerotic acid), ER membrane, no gene assigned. PMID 22345606.
- CoA + ATP + behenate ⇌ diphosphate + AMP + docosanoyl-CoA in the lipid particle. fatty-acid--CoA ligase (behenate), lipid particle, encoded by FAA1 or FAA4 or FAA3. PMID 22345606.
- CoA + ATP + lignoceric acid ⇌ diphosphate + AMP + tetracosanoyl-CoA in the lipid particle. fatty-acid--CoA ligase (lignoceric acid), lipid particle, no gene assigned. PMID 22345606.
- CoA + ATP + cerotic acid ⇌ diphosphate + AMP + hexacosanoyl-CoA in the lipid particle. fatty-acid--CoA ligase (cerotic acid), lipid particle, no gene assigned. PMID 22345606.
- ATP + CoA + (9Z,12Z)-octadecadienoate → AMP + diphosphate + trans-2,cis-9-octadecadienoyl-CoA in the cytoplasm. long-chain-fatty-acid---CoA ligase (EC 6.2.1.3), encoded by FAA4 or FAA2. metabolites observed in metabolomics data (PR #156)

Subsystem: Fatty acid biosynthesis